Escherichia coli str. K-12 substr. MG1655 merged with RP_model_1_1 (brsynth/rptools): kegg:2-Oxocarboxylic acid metabolism
Organism: Escherichia coli K-12
24 reactions and 25 genes.
The model file names no subsystems; reactions are grouped by the subsystem or pathway that their identifiers have in BiGG, VMH, KEGG or MetaCyc, so a group may be only a fragment of its pathway.

1. R1F73F81, EC 2.7.2.4
   4-phospho-L-aspartate + ADP <=> ATP + L-aspartate  (cytoplasm)
   Genes: AK1H_ECOLI or AK2H_ECOLI or AK3_ECOLI

2. R57BBA729, EC 2.6.1.1
   2-oxoglutarate + L-aspartate <=> oxaloacetate + L-glutamate  (cytoplasm)
   Genes: AAT_ECOLI

3. RFA5C4F15, EC 2.3.3.1, 2.3.3.16, 2.3.3.3
   H2O + acetyl-CoA + oxaloacetate => H(+) + CoA + citrate  (cytoplasm)
   Genes: CISY_ECOLI

4. RCB2584A5, EC 4.2.1.3
   citrate <=> H2O + cis-aconitate  (cytoplasm)
   Genes: ACNA_ECOLI or ACNB_ECOLI

5. R79C39036, EC 4.2.1.3
   H2O + cis-aconitate <=> isocitrate  (cytoplasm)
   Genes: ACNA_ECOLI or ACNB_ECOLI

6. RA43CA1FF, EC 1.1.1.42
   CO2 + 2-oxoglutarate + NADPH <=> NADP(+) + isocitrate  (cytoplasm)
   Genes: IDH_ECOLI

7. R81D004DA, EC 1.2.1.38
   2-acetamido-5-oxopentanoate + NADP(+) + phosphate <=> H(+) + N-acetyl-L-gamma-glutamyl phosphate(3-) + NADPH  (cytoplasm)
   Genes: ARGC_ECOLI

8. RBA7B9632, EC 1.2.1.11
   H(+) + 4-phospho-L-aspartate + NADPH <=> L-aspartate 4-semialdehyde + NADP(+) + phosphate  (cytoplasm)
   Genes: DHAS_ECOLI

9. R16FBD0E6, EC 2.6.1.42, 2.6.1.6
   L-valine + 2-oxoglutarate <=> 3-methyl-2-oxobutanoate + L-glutamate  (cytoplasm)
   Genes: ILVE_ECOLI

10. R39997F27, EC 2.6.1.42, 2.6.1.6, 2.6.1.67
   4-methyl-2-oxopentanoate + L-glutamate => L-leucine + 2-oxoglutarate  (cytoplasm)
   Genes: ILVE_ECOLI or TYRB_ECOLI

11. R7F0E3AF7, EC 2.6.1.1, 2.6.1.5, 2.6.1.57, 2.6.1.9
   3-(4-hydroxyphenyl)pyruvate + L-glutamate <=> 2-oxoglutarate + L-tyrosine  (cytoplasm)
   Genes: AAT_ECOLI or TYRB_ECOLI

12. R910B980C, EC 2.6.1.42
   2-oxoglutarate + L-isoleucine <=> (S)-3-methyl-2-oxopentanoate + L-glutamate  (cytoplasm)
   Genes: ILVE_ECOLI

13. R98D4EF19, EC 2.6.1.2
   2-oxoglutarate + L-alanine <=> pyruvate + L-glutamate  (cytoplasm)

14. R66AD227F, EC 2.2.1.6
   H(+) + 2-oxobutanoate + pyruvate => (S)-2-hydroxy-2-ethyl-3-oxobutanoate + CO2  (cytoplasm)
   Genes: (ILVB_ECOLI and ILVN_ECOLI) or (ILVH_ECOLI and ILVI_ECOLI)

15. R6F8DFDA3, EC 2.2.1.6
   H(+) + 2 pyruvate => (2S)-2-acetolactate + CO2  (cytoplasm)
   Genes: (ILVB_ECOLI and ILVN_ECOLI) or (ILVH_ECOLI and ILVI_ECOLI)

16. RA8F9802D, EC 2.6.1.11
   2-acetamido-5-oxopentanoate + L-glutamate <=> 2-oxoglutarate + N(2)-acetyl-L-ornithine  (cytoplasm)
   Genes: ARGD_ECOLI or ASTC_ECOLI

17. RE11D7E70, EC 3.5.1.14, 3.5.1.16
   H2O + N(2)-acetyl-L-ornithine => acetate + L-ornithine  (cytoplasm)
   Genes: ARGE_ECOLI

18. RC8DE5C28, EC 2.3.1.1
   acetyl-CoA + L-glutamate => H(+) + CoA + N-acetyl-L-glutamate(2-)  (cytoplasm)
   Genes: ARGA_ECOLI

19. RE6ED2E76, EC 2.7.2.8
   ATP + N-acetyl-L-glutamate(2-) => N-acetyl-L-gamma-glutamyl phosphate(3-) + ADP  (cytoplasm)
   Genes: ARGB_ECOLI

20. R38D3B430, EC 4.2.1.9
   (2R,3R)-2,3-dihydroxy-3-methylpentanoate => H2O + (S)-3-methyl-2-oxopentanoate  (cytoplasm)
   Genes: ILVD_ECOLI

21. R5B09D07F, EC 4.2.1.9
   (2R)-2,3-dihydroxy-3-methylbutanoate => H2O + 3-methyl-2-oxobutanoate  (cytoplasm)
   Genes: ILVD_ECOLI

22. RCB2E3D7A, EC 4.2.1.33
   2-isopropylmaleate + H2O <=> (2R,3S)-3-isopropylmalate  (cytoplasm)
   Genes: LEUC_ECOLI and LEUD_ECOLI

23. R632A298A, EC 1.1.1.85
   NAD(+) + (2R,3S)-3-isopropylmalate => H(+) + NADH + (2S)-2-isopropyl-3-oxosuccinate  (cytoplasm)
   Genes: LEU3_ECOLI

24. R8F26F3B4, EC 1.1.1.85
   H(+) + (2S)-2-isopropyl-3-oxosuccinate => CO2 + 4-methyl-2-oxopentanoate  (cytoplasm)
   Genes: LEU3_ECOLI

Genes: ILVE_ECOLI, AK1H_ECOLI, AK2H_ECOLI, AK3_ECOLI, ILVD_ECOLI, TYRB_ECOLI, AAT_ECOLI, LEU3_ECOLI, ILVB_ECOLI, ILVN_ECOLI, ILVH_ECOLI, ILVI_ECOLI, ACNA_ECOLI, ACNB_ECOLI, ARGC_ECOLI, IDH_ECOLI, ARGD_ECOLI, ASTC_ECOLI, DHAS_ECOLI, ARGA_ECOLI, LEUC_ECOLI, LEUD_ECOLI, ARGE_ECOLI, ARGB_ECOLI, CISY_ECOLI